adenosine deoxyribonucleotides de novo biosynthesis II in an organism or community that the file does not name
Subsystem of output_pathwaytools_LF82 (PaulineGHG/aucomana), a genome-scale metabolic model of an organism or community that the file does not name. It holds 3 reactions and 6 genes.

- ADP + a reduced thioredoxin → dADP + an oxidized thioredoxin + H2O in the cytosol. ADP reductase, encoded by (LF82_1514) or (LF82_1515) or (LF82_1511) or (LF82_1512).
- dADP + ATP → dATP + ADP in the cytosol. Nucleoside diphosphate kinase, encoded by LF82_1474.
- formate + ATP + H+ → CO2 + dATP + H2O in the cytosol. Anaerobic ribonucleoside-triphosphate reductase, encoded by LF82_1513.